Lahtvee2016 - Automatically generated model for S. cerevisiae - osmo400_3 (BioModels MODEL1511100014): Salvage pathways
Organism: Saccharomyces cerevisiae
55 reactions.

reaction | equation | compartment | EC | gene rule | PMID
r0374: Adenylate kinase cytosolic | AMP + ATP <=> 2 ADP | cytosol | 2.7.4.3 | - | -
r0375: Adenylate kinase cytosolic | AMP + GTP <=> ADP + GDP | cytosol | 2.7.4.3 | - | -
AMD1_2_OLD: AMP deaminase | AMP + H2O => D-ribose 5-phosphate + adenine | cytosol | 3.5.4.6 | - | -
r0380: Adenosine deaminase | adenine + H2O => hypoxanthine + NH3 | cytosol | 3.5.4.4 | - | -
r0383: Hypoxanthine-guanine phosphoribosyltransferase | 5-phospho-alpha-D-ribose 1-diphosphate + hypoxanthine => IMP + diphosphate | cytosol | 2.4.2.8 | - | -
r0364: Purine nucleoside phosphorylase | deoxyinosine + phosphate <=> 2-deoxyribose 1-phosphate + hypoxanthine | cytosol | 2.4.2.1 | - | -
r0365: Purine nucleoside phosphorylase | deoxyadenosine + phosphate <=> 2-deoxyribose 1-phosphate + adenine | cytosol | 2.4.2.1 | - | -
r0366: Purine nucleoside phosphorylase | deoxyguanosine + phosphate <=> 2-deoxyribose 1-phosphate + guanine | cytosol | 2.4.2.1 | - | -
r0384: Hypoxanthine-guanine phosphoribosyltransferase | 5-phospho-alpha-D-ribose 1-diphosphate + guanine => GMP + diphosphate | cytosol | 2.4.2.8 | - | -
r0388: 5'-nucleotidase | GMP + H2O => guanosine + phosphate | cytosol | 3.1.3.5 | - | -
PNP1_8_OLD: Purine nucleoside phosphorylase | alpha-D-ribose 1-phosphate + guanine <=> guanosine + phosphate | cytosol | 2.4.2.1 | - | -
r0382: Guanosine kinase | guanosine + ATP => GMP + ADP | cytosol | 2.7.1.73 | - | -
r0362: Adenine phosphoribosyltransferase 1 | 5-phospho-alpha-D-ribose 1-diphosphate + adenine => AMP + diphosphate | cytosol | 2.4.2.7 | - | -
PNP1_7_OLD: Purine nucleoside phosphorylase | alpha-D-ribose 1-phosphate + adenine <=> adenosine + phosphate | cytosol | 2.4.2.1 | - | -
r0363: Adenosine deaminase | adenosine + H2O => inosine + NH3 | cytosol | 3.5.4.4 | - | -
PNP1_6_OLD: Purine nucleoside phosphorylase | alpha-D-ribose 1-phosphate + hypoxanthine <=> inosine + phosphate | cytosol | 2.4.2.1 | - | -
r0381: Inosine kinase | inosine + ATP => IMP + ADP | cytosol | 2.7.1.73 | - | -
r0373: Adenosine kinase | adenosine + ATP => AMP + ADP | cytosol | 2.7.1.20 | - | -
r0440: CMP glycosylase | CMP + H2O => cytosine + D-ribose 5-phosphate | cytosol | 3.2.2.10 | - | -
RNR1_1_OLD: Ribonucleoside-diphosphate reductase large chain 1 | ADP + reduced thioredoxin => dADP + H2O + oxidized thioredoxin | cytosol | 1.17.4.1 | - | -
r0379: Adenylate kinase, dAMP kinase | dAMP + ATP <=> ADP + dADP | cytosol | 2.7.4.11 | - | -
r0398: Nucleoside diphosphate kinase | dADP + ATP <=> ADP + dATP | cytosol | 2.7.4.6 | - | -
RNR1_2_OLD: Ribonucleoside-diphosphate reductase large chain 1 | GDP + reduced thioredoxin => dGDP + H2O + oxidized thioredoxin | cytosol | 1.17.4.1 | - | -
r0397: Nucleoside diphosphate kinase | dGDP + ATP <=> ADP + dGTP | cytosol | 2.7.4.6 | - | -
r0408: Nucleoside triphosphatase | dGTP + 3 H2O => deoxyguanosine + 3 phosphate | cytosol | 3.6.1.- | - | -
RNR1_3_OLD: Ribonucleoside-diphosphate reductase large chain 1 | CDP + reduced thioredoxin => dCDP + H2O + oxidized thioredoxin | cytosol | 1.17.4.1 | - | -
r0446: Nucleoside diphosphate kinase | ATP + dCDP <=> ADP + dCTP | cytosol | 2.7.4.6 | - | -
RNR1_4_OLD: Ribonucleoside-diphosphate reductase large chain 1 | UDP + reduced thioredoxin => dUDP + H2O + oxidized thioredoxin | cytosol | 1.17.4.1 | - | -
URA6_3_OLD: Uridylate kinase | ATP + dUMP <=> ADP + dUDP | cytosol | 2.7.4.- | - | -
r0445: Nucleoside diphosphate kinase | ATP + dUDP <=> ADP + dUTP | cytosol | 2.7.4.6 | - | -
RNR3_OLD: Ribonucleoside-diphosphate reductase large chain 2 | ADP + reduced thioredoxin => dADP + H2O + oxidized thioredoxin | cytosol | 1.17.4.1 | - | -
r0427: 5'-nucleotidase | dUMP + H2O => deoxyuridine + phosphate | cytosol | 3.1.3.5 | - | -
r0428: 5'-nucleotidase | dTMP + H2O => thymidine + phosphate | cytosol | 3.1.3.5 | - | -
r0385: 5'-nucleotidase | dAMP + H2O => deoxyadenosine + phosphate | cytosol | 3.1.3.5 | - | -
r0396: Adenosine deaminase | deoxyadenosine + H2O => deoxyinosine + NH3 | cytosol | 3.5.4.4 | - | -
r0386: 5'-nucleotidase | dGMP + H2O => deoxyguanosine + phosphate | cytosol | 3.1.3.5 | - | -
r0429: 5'-nucleotidase | dCMP + H2O => deoxycytidine + phosphate | cytosol | 3.1.3.5 | - | -
r0387: 5'-nucleotidase | AMP + H2O => adenosine + phosphate | cytosol | 3.1.3.5 | - | -
U22__OLD: Uridine phosphorylase | uridine + phosphate <=> uracil + alpha-D-ribose 1-phosphate | cytosol | 2.4.2.3 | - | -
PNP1_9_OLD: Purine nucleoside phosphorylase | alpha-D-ribose 1-phosphate + xanthine <=> xanthosine + phosphate | cytosol | 2.4.2.1 | - | -
r0441: Nucleoside triphosphatase | GTP + 3 H2O => guanosine + 3 phosphate | cytosol | 3.6.1.- | - | -
U35__OLD: Ribonucleoside-triphosphate reductase | ATP + reduced thioredoxin => dATP + H2O + oxidized thioredoxin | cytosol | 1.17.4.2 | - | -
U36__OLD: Ribonucleoside-triphosphate reductase | GTP + reduced thioredoxin => dGTP + H2O + oxidized thioredoxin | cytosol | 1.17.4.2 | - | -
r0372: Xanthine phosphoribosyltransferase 1 | 5-phospho-alpha-D-ribose 1-diphosphate + xanthine => xanthosine 5'-phosphate + diphosphate | cytosol | 2.4.2.- | - | -
r0390: 5'-nucleotidase | xanthosine 5'-phosphate + H2O => xanthosine + phosphate | cytosol | 3.1.3.5 | - | -
r0443: Nucleoside diphosphate kinase | ATP + UDP <=> ADP + UTP | cytosol | 2.7.4.6 | - | -
U38__OLD: Ribonucleoside-triphosphate reductase | UTP + reduced thioredoxin => dUTP + H2O + oxidized thioredoxin | cytosol | 1.17.4.2 | - | -
r0444: Nucleoside diphosphate kinase | ATP + CDP <=> ADP + CTP | cytosol | 2.7.4.6 | - | -
U37__OLD: Ribonucleoside-triphosphate reductase | CTP + reduced thioredoxin => dCTP + H2O + oxidized thioredoxin | cytosol | 1.17.4.2 | - | -
r0447: Nucleoside diphosphate kinase | dTDP + ATP <=> ADP + dTTP | cytosol | 2.7.4.6 | - | -
r0399: Nucleoside diphosphate kinase | GDP + ATP <=> ADP + GTP | cytosol | 2.7.4.6 | - | -
r0377: Adenylate kinase 2 | AMP + ATP <=> 2 ADP | mitochondria | 2.7.4.3 | - | -
r0378: Adenylate kinase 2 | AMP + GTP <=> ADP + GDP | mitochondria | 2.7.4.3 | - | -
r0376: Adenylate kinase cytosolic | AMP + ITP <=> IDP + ADP | cytosol | 2.7.4.3 | - | -
r0400: Nucleoside diphosphate kinase | IDP + ATP <=> ITP + ADP | cytosol | 2.7.4.6 | - | -